One subsystem of SRR9275288.asm1 (Gibbons-Lab/2021_microbiome_course_data), a genome-scale metabolic model of an organism or community that the file does not name: 4 reactions and 3 genes.
The model file names no subsystems; reactions are grouped by the subsystem or pathway that their identifiers have in BiGG, VMH, KEGG or MetaCyc, so a group may be only a fragment of its pathway.

1. Dihydrodipicolinate reductase (NADH) reversible, EC 1.3.1.26
   2,3-Dihydrodipicolinate + H+ + NADH → NAD+ + 2,3,4,5-Tetrahydrodipicolinate  (cytosol)
   Genes: k141_37_14

2. L-2,3,4,5-tetrahydrodipicolinate N2-acetyltransferase, EC 2.3.1.-, 2.3.1.89
   Acetyl-CoA + H2O + 2,3,4,5-Tetrahydrodipicolinate ⇌ CoA + N-Acetyl-L-2-amino-6-oxopimelate  (cytosol)

3. E N-acetyl-L,L-diaminopimelate aminotransferase, EC 2.6.1.-
   L-Glutamate + N-Acetyl-L-2-amino-6-oxopimelate ⇌ 2-Oxoglutarate + N6-Acetyl-LL-2,6-diaminoheptanedioate  (cytosol)
   Genes: k141_39_26

4. N-acetyl-L,L-diaminopimelate deacetylase, EC 3.5.1.47
   H2O + N6-Acetyl-LL-2,6-diaminoheptanedioate ⇌ LL-2,6-Diaminoheptanedioate + Acetate  (cytosol)
   Genes: k141_39_90

Subsystem: Lysine biosynthesis